Cardiolipin Biosynthesis CL(18:0/16:1(9Z)/18:1(9Z)/16:0) (SMP0289603)

Organism: Mus musculus
Category: Metabolite Pathway / Metabolic

Summary:
Cardiolipin (CL) is an important component of the inner mitochondrial membrane where it constitutes about 20% of the total lipid composition. It is essential for the optimal function of numerous enzymes that are involved in mitochondrial energy metabolism (Wikipedia). Cardiolipin biosynthesis occurs mainly in the mitochondria, but there also exists an alternative synthesis route for CDP-diacylglycerol that takes place in the endoplasmic reticulum. This second route may supplement this pathway. All membrane-localized enzymes are coloured dark green in the image. First, dihydroxyacetone phosphate (or glycerone phosphate) from glycolysis is used by the cytosolic enzyme glycerol-3-phosphate dehydrogenase [NAD(+)] to synthesize sn-glycerol 3-phosphate. Second, the mitochondrial outer membrane enzyme glycerol-3-phosphate acyltransferase esterifies an acyl-group to the sn-1 position of sn-glycerol 3-phosphate to form 1-acyl-sn-glycerol 3-phosphate (lysophosphatidic acid or LPA). Third, the enzyme 1-acyl-sn-glycerol-3-phosphate acyltransferase converts LPA into phosphatidic acid (PA or 1,2-diacyl-sn-glycerol 3-phosphate) by esterifying an acyl-group to the sn-2 position of the glycerol backbone. PA is then transferred to the inner mitochondrial membrane to continue cardiolipin synthesis. Fourth, magnesium-dependent phosphatidate cytidylyltransferase catalyzes the conversion of PA into CDP-diacylglycerol. Fifth, CDP-diacylglycerol--glycerol-3-phosphate 3-phosphatidyltransferase synthesizes phosphatidylglycerophosphate (PGP). Sixth, phosphatidylglycerophosphatase and protein-tyrosine phosphatase dephosphorylates PGP to form phosphatidylglycerol (PG). Last, cardiolipin synthase catalyzes the synthesis of cardiolipin by transferring a phosphatidyl group from a second CDP-diacylglycerol to PG. It requires a divalent metal cation cofactor.

References:
PMID 3027100, PMID 3755721, PMID 3015943, PMID 1721057, PMID 16682971, PMID 16141072